One subsystem of Yersinia pestis CO92 SEED model (ModelSEED/ProjectNotebooks), a genome-scale metabolic model of Yersinia pestis CO92: 7 reactions and 6 genes.

- D-Galacturonate <=> D-Tagaturonate in the cytosol. D-Galacturonate ketol-isomerase (EC 5.3.1.12), encoded by peg.737.
- NAD + D-Altronate <=> NADH + H+ + D-Tagaturonate in the cytosol. D-Altronate:NAD+ 3-oxidoreductase (EC 1.1.1.58), encoded by peg.738.
- D-Altronate => H2O + 2-keto-3-deoxygluconate in the cytosol. D-Altronate hydro-lyase (EC 4.2.1.7), encoded by peg.739.
- ATP + 2-keto-3-deoxygluconate <=> ADP + 2-Keto-3-deoxy-6-phosphogluconate in the cytosol. ATP:2-dehydro-3-deoxy-D-gluconate 6-phosphotransferase (EC 2.7.1.45), encoded by peg.3946.
- D-Mannonate => H2O + 2-keto-3-deoxygluconate in the cytosol. D-mannonate hydro-lyase (EC 4.2.1.8), encoded by peg.1395.
- Glucuronate <=> D-Fructuronate in the cytosol. D-Glucuronate ketol-isomerase (EC 5.3.1.12), encoded by peg.737.
- NAD + D-Mannonate <=> NADH + H+ + D-Fructuronate in the cytosol. D-Mannonate:NAD+ 5-oxidoreductase (EC 1.1.1.57), encoded by peg.1394.

Genes: peg.737, peg.739, peg.1395, peg.1394, peg.738, peg.3946

Subsystem: D-Galacturonate Utilization